Purine synthesis in Helicobacter pylori CCHI 33
Subsystem of AGORA2 Helicobacter pylori CCHI 33, a genome-scale metabolic model of Helicobacter pylori CCHI 33, version 2.01. It holds 11 reactions and 7 genes.
Reactions are grouped by the subsystem they have in other AGORA2 strains.

1. adenylsuccinate lyase, EC 4.3.2.2
   N6-(1,2-Dicarboxyethyl)-AMP <=> AMP + Fumarate  (cytoplasm)
   Genes: A608_RS05100 or WP_001920760.1 or A608_RS05100 or WP_001920760.1

2. adenylosuccinate lyase, EC 4.3.2.2
   (S)-2-[5-Amino-1-(5-phospho-D-ribosyl)imidazole-4-carboxamido]succinate <=> 5-Amino-1-(5-Phospho-D-ribosyl)imidazole-4-carboxamide + Fumarate  (cytoplasm)
   Genes: A608_RS05100 or WP_001920760.1 or A608_RS05100 or WP_001920760.1

3. Phosphoribosylaminoimidazolecarboxamide Formyltransferase, EC 2.1.2.3
   10-Formyltetrahydrofolate + 5-Amino-1-(5-Phospho-D-ribosyl)imidazole-4-carboxamide <=> 5-Formamido-1-(5-phospho-D-ribosyl)imidazole-4-carboxamide + 5,6,7,8-Tetrahydrofolate  (cytoplasm)

4. IMP Cyclohydrolase, EC 2.1.2.3, 3.5.4.10
   H2O + IMP <=> 5-Formamido-1-(5-phospho-D-ribosyl)imidazole-4-carboxamide  (cytoplasm)

5. Glutamine Phosphoribosyldiphosphate Amidotransferase, EC 2.4.2.14
   L-glutamine + H2O + 5-Phospho-alpha-D-ribose 1-diphosphate => L-glutamate + Diphosphate + 5-Phospho-beta-D-ribosylamine  (cytoplasm)
   Genes: WP_025455265.1 or WP_000651769.1 or A608_RS09120

6. phosphoribosylglycinamide synthetase, EC 6.3.4.13
   ATP + Glycine + 5-Phospho-beta-D-ribosylamine => ADP + N1-(5-Phospho-D-ribosyl)glycinamide + H+ + phosphate  (cytoplasm)
   Genes: 1200325.3.1339.peg

7. phosphoribosylglycinamide formyltransferase, irreversible, EC 2.1.2.2
   10-Formyltetrahydrofolate + N1-(5-Phospho-D-ribosyl)glycinamide => N2-Formyl-N1-(5-phospho-D-ribosyl)glycinamide + H+ + 5,6,7,8-Tetrahydrofolate  (cytoplasm)

8. Phosphoribosylformylglycinamidine Synthase, EC 6.3.5.3
   ATP + N2-Formyl-N1-(5-phospho-D-ribosyl)glycinamide + L-glutamine + H2O => ADP + 2-(Formamido)-N1-(5-phospho-D-ribosyl)acetamidine + L-glutamate + H+ + phosphate  (cytoplasm)

9. phosphoribosylaminoimidazole synthase, EC 6.3.3.1
   ATP + 2-(Formamido)-N1-(5-phospho-D-ribosyl)acetamidine => ADP + 5-amino-1-(5-phospho-D-ribosyl)imidazole + 2 H+ + phosphate  (cytoplasm)
   Genes: 1200325.3.573_11.peg

10. Phosphoribosylaminoimidazole carboxylase, EC 4.1.1.21
   5-amino-1-(5-phospho-D-ribosyl)imidazole + ATP + Bicarbonate => 5-amino-1-(5-phospho-D-ribosyl)imidazole-4-carboxylate + ADP + H+ + phosphate  (cytoplasm)

11. phosphoribosylaminoimidazolesuccinocarboxamide synthase, EC 6.3.2.6
   5-amino-1-(5-phospho-D-ribosyl)imidazole-4-carboxylate + L-aspartate + ATP => (S)-2-[5-Amino-1-(5-phospho-D-ribosyl)imidazole-4-carboxamido]succinate + ADP + H+ + phosphate  (cytoplasm)

Genes: A608_RS05100, WP_001920760.1, WP_025455265.1, WP_000651769.1, A608_RS09120, 1200325.3.1339.peg, 1200325.3.573_11.peg